One subsystem of Model Exported from COBRA Toolbox (hongzhonglu/yeast_GEM_multi_omics_analysis), a genome-scale metabolic model of Saccharomyces cerevisiae S288C: 21 reactions and 11 genes.

reaction | equation | compartment | EC | gene rule | PMID
cis-prenyltransferase step 01 | farnesyl diphosphate + isopentenyl diphosphate -> diphosphate + geranylgeranyl diphosphate | cytoplasm | - | RER2 or SRT1 | -
cis-prenyltransferase step 03 | isopentenyl diphosphate + pentaprenyl diphosphate -> diphosphate + hexaprenyl diphosphate | cytoplasm | - | RER2 or SRT1 | -
cis-prenyltransferase step 04 | hexaprenyl diphosphate + isopentenyl diphosphate -> diphosphate + heptaprenyl diphosphate | cytoplasm | - | RER2 or SRT1 | -
cis-prenyltransferase step 05 | heptaprenyl diphosphate + isopentenyl diphosphate -> diphosphate + octaprenyl diphosphate | cytoplasm | - | RER2 or SRT1 | -
cis-prenyltransferase step 06 | isopentenyl diphosphate + octaprenyl diphosphate -> diphosphate + nonaprenyl diphosphate | cytoplasm | - | RER2 or SRT1 | -
cis-prenyltransferase step 07 | isopentenyl diphosphate + nonaprenyl diphosphate -> decaprenyl diphosphate + diphosphate | cytoplasm | - | RER2 or SRT1 | -
cis-prenyltransferase step 08 | decaprenyl diphosphate + isopentenyl diphosphate -> diphosphate + undecaprenyl diphosphate | cytoplasm | - | RER2 or SRT1 | -
cis-prenyltransferase step 09 | isopentenyl diphosphate + undecaprenyl diphosphate -> diphosphate + dodecaprenyl diphosphate | cytoplasm | - | RER2 or SRT1 | -
cis-prenyltransferase step 10 | dodecaprenyl diphosphate + isopentenyl diphosphate -> diphosphate + tridecaprenyl diphosphate | cytoplasm | - | RER2 or SRT1 | -
cis-prenyltransferase step 11 | isopentenyl diphosphate + tridecaprenyl diphosphate -> diphosphate + tetradecaprenyl diphosphate | cytoplasm | - | RER2 or SRT1 | -
cis-prenyltransferase step 12 | isopentenyl diphosphate + tetradecaprenyl diphosphate -> diphosphate + pentadecaprenyl diphosphate | cytoplasm | - | RER2 or SRT1 | -
cis-prenyltransferase step 13 | isopentenyl diphosphate + pentadecaprenyl diphosphate -> diphosphate + hexadecaprenyl diphosphate | cytoplasm | - | RER2 or SRT1 | -
hydroxymethylglutaryl CoA reductase | 3-hydroxy-3-methylglutaryl-CoA + 2 H+ + 2 NADPH -> (R)-mevalonate + CoA + 2 NADP(+) | cytoplasm | - | HMG2 or HMG1 | -
mevalonate kinase (ctp) | (R)-mevalonate + CTP -> (R)-5-phosphomevalonic acid + CDP + H+ | cytoplasm | - | ERG12 | -
phosphomevalonate kinase | (R)-5-phosphomevalonic acid + ATP -> (R)-5-diphosphomevalonic acid + ADP | cytoplasm | - | ERG8 | -
mevalonate pyrophoshate decarboxylase | (R)-5-diphosphomevalonic acid + ATP -> ADP + CO2 + isopentenyl diphosphate + phosphate | cytoplasm | - | MVD1 | -
dimethylallyltranstransferase | isopentenyl diphosphate + prenyl diphosphate(3-) -> diphosphate + geranyl diphosphate | cytoplasm | - | ERG20 | -
geranyltranstransferase | geranyl diphosphate + isopentenyl diphosphate -> farnesyl diphosphate + diphosphate | cytoplasm | - | ERG20 | -
isopentenyl-diphosphate D-isomerase | isopentenyl diphosphate <-> prenyl diphosphate(3-) | cytoplasm | - | IDI1 | -
hydroxymethylglutaryl CoA synthase | acetoacetyl-CoA + acetyl-CoA + H2O -> 3-hydroxy-3-methylglutaryl-CoA + CoA + H+ | cytoplasm | - | ERG13 | -
trans-pentaprenyltranstransferase | isopentenyl diphosphate + pentaprenyl diphosphate -> diphosphate + hexaprenyl diphosphate | cytoplasm | - | COQ1 | -

Subsystem: Terpenoid backbone biosynthesis